# Cardiolipin Biosynthesis CL(18:1(9Z)/22:5(7Z,10Z,13Z,16Z,19Z)/18:1(9Z)/20:4(5Z,8Z,11Z,14Z)) (SMP0655162)

Organism: Rattus norvegicus
Category: Metabolite Pathway / Metabolic

## Summary
Cardiolipin (CL) is an important component of the inner mitochondrial membrane where it constitutes about 20% of the total lipid composition. It is essential for the optimal function of numerous enzymes that are involved in mitochondrial energy metabolism (Wikipedia). Cardiolipin biosynthesis occurs mainly in the mitochondria, but there also exists an alternative synthesis route for CDP-diacylglycerol that takes place in the endoplasmic reticulum. This second route may supplement this pathway. All membrane-localized enzymes are coloured dark green in the image. First, dihydroxyacetone phosphate (or glycerone phosphate) from glycolysis is used by the cytosolic enzyme glycerol-3-phosphate dehydrogenase [NAD(+)] to synthesize sn-glycerol 3-phosphate. Second, the mitochondrial outer membrane enzyme glycerol-3-phosphate acyltransferase esterifies an acyl-group to the sn-1 position of sn-glycerol 3-phosphate to form 1-acyl-sn-glycerol 3-phosphate (lysophosphatidic acid or LPA). Third, the enzyme 1-acyl-sn-glycerol-3-phosphate acyltransferase converts LPA into phosphatidic acid (PA or 1,2-diacyl-sn-glycerol 3-phosphate) by esterifying an acyl-group to the sn-2 position of the glycerol backbone. PA is then transferred to the inner mitochondrial membrane to continue cardiolipin synthesis. Fourth, magnesium-dependent phosphatidate cytidylyltransferase catalyzes the conversion of PA into CDP-diacylglycerol. Fifth, CDP-diacylglycerol--glycerol-3-phosphate 3-phosphatidyltransferase synthesizes phosphatidylglycerophosphate (PGP). Sixth, phosphatidylglycerophosphatase and protein-tyrosine phosphatase dephosphorylates PGP to form phosphatidylglycerol (PG). Last, cardiolipin synthase catalyzes the synthesis of cardiolipin by transferring a phosphatidyl group from a second CDP-diacylglycerol to PG. It requires a divalent metal cation cofactor.

## References
PMID 15057822, PMID 22673903, PMID 15489334, PMID 15632090